Reactions with no subsystem in Streptococcus agalactiae FSL S3 005
Subsystem of AGORA2 Streptococcus agalactiae FSL S3 005, a genome-scale metabolic model of Streptococcus agalactiae FSL S3 005, version 2.01. It holds 14 reactions and 18 genes.

1. ATP synthase (four protons for one ATP), EC 3.6.3.14
   ADP [cytosol] + 4 H+ [extracellular space] + phosphate [cytosol] → ATP [cytosol] + H2O [cytosol] + 3 H+ [cytosol]
   Genes: SAG0046_RS120135 and (SAG0046_RS120125 or WP_000068054.1) and SAG0046_RS120145 and unknown gene and SAG0046_RS120140 and SAG0046_RS120130 and unknown genes

2. cytochrome oxidase bd (ubiquinol-8: 2 protons), EC 1.10.3.14
   2 H+ [cytosol] + 0.5 O2 [cytosol] + Ubiquinol-8 [cytosol] → H2O [cytosol] + 2 H+ [extracellular space] + Ubiquinone-8 [cytosol]
   Genes: 1154804.3.1565.peg or 1154804.3.1566_19.peg

3. flavin reductase (NAD), EC 1.5.1.36, 1.5.1.41
   H+ + NADH + Riboflavin → NAD+ + Reduced riboflavin  (cytosol)
   Genes: SAG0046_RS114740

4. ferredoxin oxidoreductase, EC 1.18.1.2
   Reduced ferredoxin + NADP+ ⇌ Oxidized ferredoxin + H+ + NADPH  (cytosol)
   Genes: WP_001044162.1

5. hydrogenase (ubiquinone-8: 2 protons), EC 1.12.99.6
   Hydrogen [cytosol] + 2 H+ [cytosol] + Ubiquinone-8 [cytosol] → 2 H+ [extracellular space] + Ubiquinol-8 [cytosol]
   Genes: unknown genes and (WP_000151500.1 or SAG0046_RS113765) and unknown genes

6. NADH dehydrogenase (ubiquinone-8 ), EC 1.6.5.3
   H+ + NADH + Ubiquinone-8 → NAD+ + Ubiquinol-8  (cytosol)
   Genes: SAG0046_RS117250 or QOR44_RS02615 or SAG0046_RS113770 or WP_000659000.1

7. NADH dehydrogenase (ubiquinone-8 & 3.5 protons), EC 1.6.5.3
   4.5 H+ [cytosol] + NADH [cytosol] + Ubiquinone-8 [cytosol] → 3.5 H+ [extracellular space] + NAD+ [cytosol] + Ubiquinol-8 [cytosol]
   Genes: nox

8. NADH dehydrogenase (demethylmenaquinone-8 & 2.8 protons), EC 1.6.5.3
   2-Demethylmenaquinone 8 [cytosol] + 3.8 H+ [cytosol] + NADH [cytosol] → 2-Demethylmenaquinol 8 [cytosol] + 2.8 H+ [extracellular space] + NAD+ [cytosol]
   Genes: nox

9. NADH dehydrogenase (demethylmenaquinone-8 & 0 protons), EC 1.6.5.3
   2-Demethylmenaquinone 8 + H+ + NADH → 2-Demethylmenaquinol 8 + NAD+  (cytosol)
   Genes: QOR44_RS02615 or SAG0046_RS117250 or WP_000659000.1 or SAG0046_RS113770

10. sn-glycerol 3-phosphate:quinone oxidoreductase
   Glycerol 3-phosphate + Chinone ⇌ Dihydroxyacetone phosphate + Hydroquinone  (cytosol)
   Genes: WP_000166109.1

11. cytochrome oxidase bd (menaquinol-8: 2 protons), EC 1.10.3.12
   2 H+ [cytosol] + Menaquinol 8 [cytosol] + 0.5 O2 [cytosol] → H2O [cytosol] + 2 H+ [extracellular space] + Menaquinone 8 [cytosol]
   Genes: 1154804.3.1565.peg or 1154804.3.1566_19.peg

12. NADH dehydrogenase (menaquinone-8 & 0 protons), EC 1.6.5.3
   H+ + Menaquinone 8 + NADH → Menaquinol 8 + NAD+  (cytosol)
   Genes: QOR44_RS02615 or SAG0046_RS117250 or WP_000659000.1 or SAG0046_RS113770

13. NADH dehydrogenase (menaquinone-8 & 2 protons), EC 1.6.5.3
   3 H+ [cytosol] + Menaquinone 8 [cytosol] + NADH [cytosol] → 2 H+ [extracellular space] + Menaquinol 8 [cytosol] + NAD+ [cytosol]
   Genes: nox

14. bio1
   0.0079397 10-Formyltetrahydrofolate + 0.0079397 2-Demethylmenaquinone 8 + 0.0079397 5-Methyltetrahydrofolate + 0.0079397 acyl carrier protein + 0.0018061 Peptidoglycan polymer (n subunits) + 0.0079397 Adenosylcobalamin + 0.0018061 Anteisoheptadecanoyllipoteichoic acid (n=24), linked, unsubstituted + 0.0018061 Anteisoheptadecanoyllipoteichoic acid (n=24), linked, N-acetyl-D-glucosamine + 0.0018061 Anteisoheptadecanoyllipoteichoic acid (n=24), linked, D-alanine substituted + 0.0018061 Anteisoheptadecanoyllipoteichoic acid (n=24), linked, glucose substituted + 0.26756 L-alanine + 0.0079397 S-Adenosyl-L-methionine + 0.1934 L-arginine + 0.14833 L-asparagine + 0.14833 L-aspartate + 41.2914 ATP + 0.0079397 calcium(2+) + 0.0079397 Chloride + 0.0085871 cardiolipin (tetraoctadecanoyl, n-C18:0) + 0.0085871 cardiolipin (14-methyl-hexadecanoyl, anteiso-C17) + 0.0085871 cardiolipin (15-methyl-hexadecanoyl, iso-C17) + 0.0079397 CoA + 0.0079397 Co2+ + 0.026124 CTP + 0.0079397 Cu2+ + 0.056954 L-cysteine + 0.01739 dATP + 0.0094877 dCTP + 0.0094877 dGTP + DNA replication + 0.01739 dTTP + 0.0079397 FAD + 0.0079397 Fe2+ + 0.0079397 Fe3+ + 0.261 L-glutamine + 0.261 L-glutamate + 0.40933 Glycine + 0.0018061 glycerol teichoic acid (n=45), linked, unsubstituted + 0.0018061 glycerol teichoic acid (n=45), linked, D-ala substituted + 0.0018061 glycerol teichoic acid (n=45), linked, glucose substituted + 0.0079397 Reduced glutathione + 0.042403 GTP + 41.257 H+ + 0.081948 L-histidine + 0.0018061 Isoheptadecanoyllipoteichoic acid (n=24), linked, unsubstituted + 0.0018061 Isoheptadecanoyllipoteichoic acid (n=24), linked, N-acetyl-D-glucosamine + 0.0018061 Isoheptadecanoyllipoteichoic acid (n=24), linked, D-alanine substituted + 0.0018061 Isoheptadecanoyllipoteichoic acid (n=24), linked, glucose substituted + 0.27043 L-isoleucine + 0.0079397 potassium + 0.34746 L-leucine + 0.3237 L-lysine + 0.1135 L-methionine + 0.0079397 magnesium + 0.0079397 Mn2+ + 0.0079397 Menaquinone 8 + 0.0079397 NAD+ + 0.0079397 NADP+ + 0.0085871 phosphatidylethanolamine (dioctadecanoyl, n-C18:0) + 0.0085871 Phosphatidylethanolamine (14-methyl-hexadecanoyl, anteiso-C17) + 0.0085871 Phosphatidylethanolamine (15-methyl-hexadecanoyl, iso-C17) + 0.0085871 Phosphatidylglycerol (dioctadecanoyl, n-C18:0) + 0.0085871 Phosphatidylglycerol (14-methyl-hexadecanoyl, anteiso-C17) + 0.0085871 Phosphatidylglycerol (15-methyl-hexadecanoyl, iso-C17) + 0.17619 L-phenylalanine + 0.0079397 Protoheme + 0.16103 L-proline + Protein biosynthesis + 0.0079397 Putrescine + 0.0079397 Pyridoxal 5-phosphate + 0.0079397 Ubiquinone-8 + 0.0079397 Riboflavin + RNA transcription + 0.21675 L-serine + 0.0079397 Siroheme + 0.0079397 sulfate + 0.0079397 Spermidine + 0.0018061 Stearoyllipoteichoic acid (n=24), linked, unsubstituted + 0.0018061 Stearoyllipoteichoic acid (n=24), linked, N-acetyl-D-glucosamine + 0.0018061 Stearoyllipoteichoic acid (n=24), linked, D-alanine substituted + 0.0018061 Stearoyllipoteichoic acid (n=24), linked, glucose substituted + 0.0018061 minor teichoic acid (acetylgalactosamine glucose phosphate, n=30) + 0.0079397 5,6,7,8-Tetrahydrofolate + 0.0079397 Thiamine diphosphate + 0.18684 L-threonine + 0.054496 L-tryptophan + 0.11104 L-tyrosine + 0.0018061 Undecaprenyl diphosphate + 0.028225 UTP + 0.30772 L-valine + 0.0079397 Zinc → 0.0072242 Peptidoglycan polymer (n-1 subunits) + 41.257 ADP + 0.0079397 apoprotein + Produced biomass + 0.0079397 Cobinamide + 0.0079397 5,6-Dimethylbenzimidazole + 45.354 H2O + 41.2491 phosphate + 0.1849 Diphosphate  (cytosol)